Gut microbiome atlas model msp_0936c: Pyruvate metabolism
Organism: Helicobacter winghamensis (metagenomic species pangenome msp_0936c)
7 reactions.
The model file names no subsystems; reactions are grouped by the subsystem or pathway that their identifiers have in BiGG, VMH, KEGG or MetaCyc, so a group may be only a fragment of its pathway.

- NAD + L-Malate ⇌ NADH + CO2 + Pyruvate in the cytosol. (S)-Malate:NADP+ oxidoreductase(oxaloacetate-decarboxylating) (EC 1.1.1.38, 1.1.1.39, 1.1.1.40, 4.1.1.3), no gene assigned.
- H2O + ATP + Pyruvate → Phosphate + AMP + Phosphoenolpyruvate + H+ in the cytosol. ATP:pyruvate,water phosphotransferase (EC 2.7.9.2), no gene assigned.
- H2O + CO2 + Phosphoenolpyruvate → Phosphate + Oxaloacetate + 2 H+ in the cytosol. Orthophosphate:oxaloacetate carboxyl-lyase (phosphorylating) (EC 4.1.1.31), no gene assigned.
- FAD + L-Malate ⇌ Oxaloacetate + FADH2 in the cytosol. (S)-Malate:(acceptor) oxidoreductase (EC 1.1.99.16), no gene assigned.
- NADP + L-Malate ⇌ NADPH + CO2 + Pyruvate in the cytosol. (S)-Malate:NADP+ oxidoreductase(oxaloacetate-decarboxylating) (EC 1.1.1.38, 1.1.1.39, 1.1.1.40, 4.1.1.3), no gene assigned.
- H2O + Acetyl-CoA → CoA + Acetate + H+ in the cytosol. Acetyl-CoA hydrolase (EC 3.1.2.1), no gene assigned.
- H2O + (R)-S-Lactoylglutathione → GSH + H+ + D-Lactate in the cytosol. S-(2-Hydroxyacyl)glutathione hydrolase (EC 3.1.2.6), no gene assigned.